Phosphatidylethanolamine Biosynthesis PE(20:4(5Z,8Z,11Z,14Z)/16:0) (SMP0015551, PW016423)

Organism: Homo sapiens
Category: Metabolic

Description:
Phosphatidylethanolamines (PE) are a class of phospholipids that incorporate a phosphoric acid headgroup into a diacylglycerol backbone. They are the second most abundant phospholipid in eukaryotic cell membranes, and contrary to phosphatidylcholine, it is concentrated with phosphatidylserine in the cell membrane's inner leaflet. In Homo sapiens, there exist two phosphatidylethanolamine biosynthesis pathways. In the visualization, all enzymes that are dark green in colour are membrane-localized. The first pathway synthesizes phosphatidylethanolamine from ethanolamine via the Kennedy pathway. First, the cytosol-localized enzyme choline/ethanolamine kinase catalyzes the conversion of choline into phosphocholine. Second, choline-phosphate cytidylyltransferase, localized to the endoplasmic reticulum membrane, catalyzes the conversion of phosphocholine to CDP-choline. Last, choline/ethanolaminephosphotransferase catalyzes phosphatidylcholine biosynthesis from CDP-choline. It requires either magnesium or manganese ions as cofactors. Phosphatidylethanolamine is also synthesized from phosphatidylserine at the mitochondrial inner membrane by phosphatidylserine decarboxylase. Phosphatidylserine, itself, is synthesized using a base-exchange reaction with phosphatidylcholine. This reaction is catalyzed by phosphatidylserine synthase which is located in the endoplasmic reticulum membrane.

Steps:
1. PC(20:4(5Z,8Z,11Z,14Z)/16:0) + L-Serine => Choline + PS(20:4(5Z,8Z,11Z,14Z)/16:0); catalyst: Phosphatidylserine synthase 1 (PTDSS1); EC 2.7.8.-
2. PS(20:4(5Z,8Z,11Z,14Z)/16:0) => PE(20:4(5Z,8Z,11Z,14Z)/16:0) + Carbon dioxide; catalyst: Phosphatidylserine decarboxylase proenzyme (PISD)
3. Ethanolamine + Adenosine triphosphate => Adenosine diphosphate + Hydrogen Ion + O-Phosphoethanolamine; catalyst: Choline kinase alpha (CHKA); EC 2.7.1.82
4. Cytidine triphosphate + O-Phosphoethanolamine => CDP-Ethanolamine + Pyrophosphate; catalyst: Ethanolamine-phosphate cytidylyltransferase (PCYT2); EC 2.7.7.14
5. DG(20:4(5Z,8Z,11Z,14Z)/16:0/0:0) + CDP-Ethanolamine => Cytidine monophosphate + PE(20:4(5Z,8Z,11Z,14Z)/16:0); catalyst: Choline/ethanolaminephosphotransferase 1 (CEPT1)

Linked pathways:
Phosphatidylcholine Biosynthesis via PC(20:4(5Z,8Z,11Z,14Z)/16:0)

Proteins:
Phosphatidylserine synthase 1 (PTDSS1, P48651); Phosphatidylserine decarboxylase proenzyme (PISD, Q9UG56); Ethanolamine-phosphate cytidylyltransferase (PCYT2, Q99447); Choline/ethanolaminephosphotransferase 1 (CEPT1, Q9Y6K0); Choline kinase alpha (CHKA, P35790)

Metabolites:
Adenosine diphosphate; Adenosine triphosphate; CDP-Ethanolamine; Carbon dioxide; Choline; Cytidine monophosphate; Cytidine triphosphate; DG(20:4(5Z,8Z,11Z,14Z)/16:0/0:0); Ethanolamine; Hydrogen Ion; L-Serine; O-Phosphoethanolamine; PC(20:4(5Z,8Z,11Z,14Z)/16:0); PE(20:4(5Z,8Z,11Z,14Z)/16:0); PS(20:4(5Z,8Z,11Z,14Z)/16:0); Pyrophosphate

References:
PMID 22791820, PMID 10893425, PMID 19915674, PMID 1618328, PMID 16554811, PMID 15489334, PMID 9083101, PMID 14702039